oleandomycin activation/inactivation in an organism or community that the file does not name
Subsystem of GCA_000020225.1 (dienerlab/2026_strain_course), a genome-scale metabolic model of an organism or community that the file does not name. It holds 3 reactions and 3 genes.

1. ATP phosphohydrolase (protein-secreting), EC 7.1.2.2
   H2O + ATP → Phosphate + H+ + ADP  (cytosol)
   Genes: CP001071_1_511

2. xenobiotic-transporting ATPase, EC 7.6.2.2
   H2O [cytosol] + ATP [cytosol] + Puromycin [cytosol] → Phosphate [cytosol] + H+ [cytosol] + ADP [cytosol] + Puromycin [extracellular space]
   Genes: CP001071_1_157 or CP001071_1_158

3. Clavulanate-exporting ATPase, EC 7.6.2.2
   H2O [cytosol] + ATP [cytosol] + Clavulanate [cytosol] → Phosphate [cytosol] + H+ [cytosol] + ADP [cytosol] + Clavulanate [extracellular space]
   Genes: CP001071_1_157 or CP001071_1_158